Porphyrin and chlorophyll metabolism in Haemophilus parasuis serovar 5 (strain SH0165)
Subsystem of Path2Models BMID000000140613, a genome-scale metabolic model of Haemophilus parasuis serovar 5 (strain SH0165). It holds 14 reactions and 22 genes.
The model assigns no subsystems; reactions are grouped by the KEGG pathway of their KEGG reaction, so a group may be only a fragment of its pathway. Arrows are two-way because the pipeline did not curate directions.

1. protoheme ferro-lyase (protoporphyrin-forming), EC 4.99.1.1
   2 H(+) + heme b ⇌ Fe(2+) + Protoporphyrin  (intracellular)
   Genes: HAPS_1733 or MetaCyc_GH24_1733_MONOMER

2. protoporphyrinogen IX:menaquinone oxidoreductase, EC 1.3.5.3
   Protoporphyrin + 3 Menaquinol ⇌ protoporphyrinogen(2-) + 3 Menaquinone  (intracellular)
   Genes: HAPS_1976

3. coproporphyrinogen-III:S-adenosyl-L-methionine oxidoreductase(decarboxylating), EC 1.3.99.22
   2 CO(2) + 2 5'-deoxyadenosine + protoporphyrinogen(2-) + 2 L-methionine zwitterion ⇌ 2 S-adenosyl-L-methionine + coproporphyrinogen III(4-)  (intracellular)
   Genes: HAPS_0238 or HAPS_0482 or MetaCyc_GH24_238_MONOMER or MetaCyc_GH24_482_MONOMER

4. S-adenosyl-L-methionine:uroporphyrin-III C-methyltransferase, EC 2.1.1.107
   H(+) + 2 S-adenosyl-L-homocysteine + dihydrosirohydrochlorin ⇌ 2 S-adenosyl-L-methionine + uroporphyrinogen III(8-)  (intracellular)
   Genes: HAPS_1004

5. Uroporphyrinogen-III carboxy-lyase, EC 4.1.1.37
   4 H(+) + uroporphyrinogen III(8-) ⇌ 4 CO(2) + coproporphyrinogen III(4-)  (intracellular)
   Genes: HAPS_0795 or MetaCyc_GH24_795_MONOMER

6. Uroporphyrinogen I carboxy-lyase, EC 4.1.1.37
   4 H(+) + uroporphyrinogen I ⇌ 4 CO(2) + coproporphyrinogen I  (intracellular)
   Genes: HAPS_0795 or MetaCyc_GH24_795_MONOMER

7. Coproporphyrinogen:oxygen oxidoreductase(decarboxylating), EC 1.3.3.3
   2 H(+) + dioxygen + coproporphyrinogen III(4-) ⇌ 2 CO(2) + 2 H2O + protoporphyrinogen(2-)  (intracellular)
   Genes: HAPS_0238 or HAPS_0482 or MetaCyc_GH24_238_MONOMER or MetaCyc_GH24_482_MONOMER

8. protoporphyrinogen-IX:oxygen oxidoreductase, EC 1.3.3.4
   3 hydrogen peroxide + Protoporphyrin ⇌ protoporphyrinogen(2-) + 3 dioxygen  (intracellular)
   Genes: HAPS_1976 or MetaCyc_GH24_1976_MONOMER

9. Hydroxymethylbilane hydro-lyase(cyclizing), EC 4.2.1.75
   H2O + uroporphyrinogen III(8-) ⇌ preuroporphyrinogen(8-)  (intracellular)
   Genes: HAPS_1005

10. porphobilinogen:(4-[2-carboxyethyl]-3-[carboxymethyl]pyrrol-2-yl)methyltransferase (hydrolysing), EC 2.5.1.61, 4.2.1.24, 4.3.1.8
   H2O + 4 porphobilinogen(1-) ⇌ 4 NH4(+) + preuroporphyrinogen(8-)  (intracellular)
   Genes: HAPS_1006

11. 5-aminolevulinate hydro-lyase (adding 5-aminolevulinate and cyclizing; porphobilinogen-forming), EC 4.2.1.24
   H(+) + 2 H2O + porphobilinogen(1-) ⇌ 2 5-aminolevulinate  (intracellular)
   Genes: HAPS_1171 or MetaCyc_GH24_1171_MONOMER

12. (S)-4-Amino-5-oxopentanoate 4,5-aminomutase, EC 5.4.3.8
   5-aminolevulinate ⇌ (S)-4-amino-5-oxopentanoic acid zwitterion  (intracellular)
   Genes: HAPS_1765 or MetaCyc_GH24_1764_MONOMER or MetaCyc_GH24_1765_MONOMER

13. L-glutamate-semialdehyde: NADP+ oxidoreductase(L-glutamyl-tRNA(Glu)-forming), EC 1.2.1.70
   H(+) + NADPH + L-glutamyl-tRNA(Glu) ⇌ (S)-4-amino-5-oxopentanoic acid zwitterion + NADP(+) + tRNA(Glu)  (intracellular)
   Genes: HAPS_0733 or MetaCyc_GH24_733_MONOMER

14. L-glutamate:tRNA(Glu) ligase (AMP-forming), EC 6.1.1.17, 6.1.1.24
   ATP + L-glutamate + tRNA(Glu) ⇌ diphosphate(3-) + AMP + L-glutamyl-tRNA(Glu)  (intracellular)
   Genes: HAPS_2152 or MetaCyc_GH24_2152_MONOMER

Genes: HAPS_0238, HAPS_0482, MetaCyc_GH24_238_MONOMER, MetaCyc_GH24_482_MONOMER, HAPS_1733, MetaCyc_GH24_1733_MONOMER, HAPS_0795, MetaCyc_GH24_795_MONOMER, HAPS_1005, HAPS_1004, HAPS_1006, HAPS_1171, MetaCyc_GH24_1171_MONOMER, HAPS_1765, MetaCyc_GH24_1764_MONOMER, MetaCyc_GH24_1765_MONOMER, HAPS_0733, MetaCyc_GH24_733_MONOMER, HAPS_2152, MetaCyc_GH24_2152_MONOMER, HAPS_1976, MetaCyc_GH24_1976_MONOMER